# De Novo Triacylglycerol Biosynthesis TG(a-21:0/i-15:0/8:0) (PW148189)

Organism: Mus musculus
Category: Metabolic
Propagated by homology from PW039390

## Summary
A triglyceride (TG, triacylglycerol, TAG, or triacylglyceride) is an ester derived from glycerol and three fatty acids. Triglycerides are the main constituents of body fat in humans and other animals, as well as vegetable fat. They are also present in the blood to enable the bidirectional transference of adipose fat and blood glucose from the liver, and are a major component of human skin oils. (Wikipedia) De novo biosynthesis of triglycerides is also known as the phosphatidic acid pathway, and it is mainly associated with the liver and adipose tissue. All membrane-localized enzymes are coloured dark green in the image. First, dihydroxyacetone phosphate (or glycerone phosphate) from glycolysis is used by the cytosolic enzyme glycerol-3-phosphate dehydrogenase [NAD(+)] to synthesize sn-glycerol 3-phosphate. Second, the mitochondrial outer membrane enzyme glycerol-3-phosphate acyltransferase esterifies an acyl-group to the sn-1 position of sn-glycerol 3-phosphate to form 1-acyl-sn-glycerol 3-phosphate (lysophosphatidic acid or LPA). The next three steps are localized to the endoplasmic reticulum membrane. The enzyme 1-acyl-sn-glycerol-3-phosphate acyltransferase converts LPA into phosphatidic acid (1,2-diacyl-sn-glycerol 3-phosphate) by esterifying an acyl-group to the sn-2 position of the glycerol backbone. Next, magnesium-dependent phosphatidate phosphatase catalyzes the conversion of phosphatidic acid into diacylglycerol. Last, the enzyme diacylglycerol O-acyltransferase synthesizes triacylglycerol from diacylglycerol and a fatty acyl-CoA.

## Proteins
Glycerol-3-phosphate dehydrogenase [NAD(+)], cytoplasmic (Gpd1, P13707)

## Metabolites
Anteisoheneicosanoyl-CoA; Coenzyme A; DG(a-21:0/i-15:0/0:0); Dihydroxyacetone phosphate; Glycerol 3-phosphate; Hydrogen Ion; Isopentadecanoyl-CoA; LysoPA(a-21:0/0:0); NAD; NADH; Octanoyl-CoA; PA(a-21:0/i-15:0); Phosphate; TG(a-21:0/i-15:0/8:0); Water

## Reactions among these elements
1. Dihydroxyacetone phosphate + NADH => Glycerol 3-phosphate + NAD; catalyst: Glycerol-3-phosphate dehydrogenase [NAD(+)], cytoplasmic (Gpd1)
2. Anteisoheneicosanoyl-CoA + Glycerol 3-phosphate => Coenzyme A + LysoPA(a-21:0/0:0); catalyst: Glycerol-3-phosphate acyltransferase (Gpam)
3. LysoPA(a-21:0/0:0) + Isopentadecanoyl-CoA => Coenzyme A + PA(a-21:0/i-15:0); catalyst: 1-Acyl-sn-glycerol-3-phosphate acyltransferase (Agpat2)
4. PA(a-21:0/i-15:0) + Water => DG(a-21:0/i-15:0/0:0) + Phosphate; catalyst: Phosphatidate phosphatase (Lpin1)
5. DG(a-21:0/i-15:0/0:0) + Octanoyl-CoA => TG(a-21:0/i-15:0/8:0) + Coenzyme A; catalyst: Diacylglycerol O-acyltransferase